One subsystem of Escherichia_28 (cgj-tang/MAMBO_MCMC_run), a genome-scale metabolic model of an organism or community that the file does not name: 18 reactions and 15 genes.
The model file names no subsystems; reactions are grouped by the subsystem or pathway that their identifiers have in BiGG, VMH, KEGG or MetaCyc, so a group may be only a fragment of its pathway.

- UDP-N-acetylglucosamine + HMA -> UDP-3-O-(beta-hydroxymyristoyl)-N-acetylglucosamine + ACP in the cytosol_0. 3 Hydroxytetradecanoly acyl carrier protein UDP N acetyl (EC 2.3.1.129), encoded by kb|g.3201.peg.3512.
- H2O + UDP-3-O-(beta-hydroxymyristoyl)-N-acetylglucosamine <-> Acetate + UDP-3-O-(beta-hydroxymyristoyl)-D-glucosamine in the cytosol_0. UDP-3-O-acetylglucosamine deacetylase (EC 3.5.1.108), encoded by kb|g.3201.peg.3580.
- UDP-3-O-(beta-hydroxymyristoyl)-D-glucosamine + HMA -> H+ + UDP-2,3-bis(3-hydroxytetradecanoyl)glucosamine + ACP in the cytosol_0. UDP-3-O-(3-hydroxymyristoyl)glucosamine acyltransferase (EC 2.3.1.191), encoded by kb|g.3201.peg.3823.
- UDP-2,3-bis(3-hydroxytetradecanoyl)glucosamine + Lipid X <-> UDP + Lipid A disaccharide in the cytosol_0. UDP-2,3-bis(3-hydroxytetradecanoyl)-beta-D-glucosamine:2,3-bis-(3- (EC 2.4.1.182), encoded by kb|g.3201.peg.3566.
- ATP + Lipid A disaccharide <-> ADP + Lipid IV(A) in the cytosol_0. ATP:2,3,2',3'-tetrakis(3-hydroxytetradecanoyl)-D-glucosaminyl-beta- (EC 2.7.1.130), encoded by kb|g.3201.peg.2626.
- CMP-KDO + Lipid IV(A) -> CMP + KDO-lipid IV(A) in the cytosol_0. 3-deoxy-D-manno-octulosonic acid transferase (EC 2.4.99.12), encoded by unknown gene.
- CMP-KDO + KDO-lipid IV(A) -> CMP + kdo2-lipid iva in the cytosol_0. 3-deoxy-D-manno-octulosonic acid transferase (EC 2.4.99.13), encoded by unknown gene.
- kdo2-lipid iva + Dodecanoyl-ACP -> Lauroyl-KDO2-lipid IV(A) + ACP in the cytosol_0. Endotoxin Synthesis (lauroyl transferase) (EC 2.3.1.-, 2.3.1.241), encoded by (kb|g.3201.peg.2082) or (kb|g.3201.peg.2031).
- Lauroyl-KDO2-lipid IV(A) + Myristoyl-ACP -> kdo2-lipid a + ACP in the cytosol_0. Endotoxin Synthesis (myristoyl transferase) (EC 2.3.1.-), encoded by kb|g.3201.peg.4668.
- H2O + UDP-2,3-bis(3-hydroxytetradecanoyl)glucosamine -> UMP + Lipid X in the cytosol_0. UDP-2,3-bis(3-hydroxytetradecanoyl)glucosamine diphosphatase (EC 3.6.1.54), encoded by unknown gene.
- Sedoheptulose7-phosphate <-> D-Glycero-D-manno-heptose7-phosphate in the cytosol_0. sedoheptulose 7-phosphate isomerase (EC 5.3.1.28), encoded by (kb|g.3201.peg.1672) or (kb|g.3201.peg.5211).
- ATP + D-Glycero-D-manno-heptose7-phosphate <-> ADP + D-Glycero-D-manno-heptose1-7-bisphosphate in the cytosol_0. D-glycero-D-manno-heptose 7-phosphate kinase (EC 2.7.1.167), encoded by kb|g.3201.peg.1612.
- H2O + D-Glycero-D-manno-heptose1-7-bisphosphate -> Phosphate + H+ + D-Glycero-D-manno-heptose1-phosphate in the cytosol_0. D-glycero-D-manno-heptose 1,7-bisphosphate phosphatase (EC 3.1.3.82), encoded by kb|g.3201.peg.3940.
- ATP + D-Glycero-D-manno-heptose1-phosphate <-> PPi + ADP-D-glycero-D-manno-heptose in the cytosol_0. D-glycero-D-manno-hepose 1-phosphate adenyltransferase (EC 2.7.7.70), encoded by kb|g.3201.peg.1612.
- ADP-D-glycero-D-manno-heptose <-> ADP-L-glycero-D-manno-heptose in the cytosol_0. ADP-D-glycero-D-manno-heptose 6-epimerase (EC 5.1.3.20), encoded by kb|g.3201.peg.5208.
- H2O + Phosphoenolpyruvate + D-Arabinose5-phosphate -> Phosphate + H+ + 3-Deoxy-D-manno-octulosonate8-phosphate in the cytosol_0. 2-Dehydro-3-deoxy-D-octonate-8-phosphate (EC 2.5.1.55, 4.1.2.16), encoded by unknown gene.
- H2O + 3-Deoxy-D-manno-octulosonate8-phosphate -> Phosphate + H+ + KDO in the cytosol_0. 3-Deoxy-D-manno-octulosonate-8-phosphate 8-phosphohydrolase (EC 3.1.3.45), encoded by kb|g.3201.peg.1270.
- CTP + KDO -> PPi + CMP-KDO in the cytosol_0. CTP:3-deoxy-D-manno-octulosonate cytidylyltransferase (EC 2.7.7.38), encoded by kb|g.3201.peg.2077.

Genes: kb|g.3201.peg.3512, kb|g.3201.peg.5208, kb|g.3201.peg.1270, kb|g.3201.peg.1612, kb|g.3201.peg.3566, kb|g.3201.peg.2082, kb|g.3201.peg.2031, kb|g.3201.peg.3940, kb|g.3201.peg.2077, kb|g.3201.peg.4668, kb|g.3201.peg.3580, kb|g.3201.peg.2626, kb|g.3201.peg.1672, kb|g.3201.peg.5211, kb|g.3201.peg.3823

Subsystem: Lipopolysaccharide biosynthesis